Escherichia sp. 1_1_43 (cgj-tang/MAMBO_MCMC_run): Ubiquinone and other terpenoid-quinone biosynthesis
Organism: Escherichia sp.
6 reactions and 5 genes.
The model file names no subsystems; reactions are grouped by the subsystem or pathway that their identifiers have in BiGG, VMH, KEGG or MetaCyc, so a group may be only a fragment of its pathway.

- 2-Octaprenyl-3-methyl-6-methoxy-1,4-benzoquinone + NADPH + O2 => H2O + NADP+ + 2-Octaprenyl-3-methyl-5-hydroxy-6-methoxy-1,4-benzoquinone in the cytosol. oxidoreductase (EC 1.14.13.-), encoded by 0000000.0.peg.1254.
- 2-Octaprenyl-6-methoxyphenol + O2 => 2-Octaprenyl-6-methoxy-1,4-benzoquinone + H2O in the cytosol. 2-octaprenyl-6-methoxyphenol hydroxylase (EC 1.14.13.-), encoded by 0000000.0.peg.1255.
- 2-Demethylmenaquinone 8 + S-Adenosyl-L-methionine <=> S-Adenosyl-L-homocysteine + H+ + Menaquinone 8 in the cytosol. S-adenosylmethione:2-demthylmenaquinone methyltransferase (menaquinone 8), encoded by 0000000.0.peg.1899.
- S-Adenosyl-L-methionine + Demethylphylloquinone <=> S-Adenosyl-L-homocysteine + H+ + phylloquinone in the cytosol. 2-heptaprenyl-1,4-naphthoquinone methyltransferase (EC 2.1.1.163) (EC 2.1.1.-), encoded by 0000000.0.peg.1899 or 0000000.0.peg.1899.
- 1,4-Dihydroxy-2-naphthoate + Phytyl diphosphate <=> CO2 + Demethylphylloquinone + H+ + Diphosphate in the cytosol. 1,4-dihydroxy-2-naphthoate octaprenyltransferase (EC 2.5.1.74), encoded by 0000000.0.peg.2036.
- 2-Octaprenylphenol + H+ + NADPH + O2 => 2-Octaprenyl-6-hydroxyphenol + H2O + NADP+ in the cytosol. R04987 (EC 1.14.13.-), encoded by 0000000.0.peg.1901.